One subsystem of Draft network merged draft, a genome-scale metabolic model of Ralstonia pseudosolanacearum GMI1000: 48 reactions.
The model file names no subsystems; reactions are grouped by the subsystem or pathway that their identifiers have in BiGG, VMH, KEGG or MetaCyc, so a group may be only a fragment of its pathway.

reaction | equation | compartment | EC | gene rule | PMID
Cysteine synthase  Selenide | O-Acetyl-L-serine + Selenide ⇌ S-Sulfo-L-cysteine + Acetate | cytosol | - | - | -
Formylmethionine deformylase | N Formyl L methionine C6H10NO3S + H2O → L-Methionine + Formate | cytosol | 3.5.1.31 | - | -
L amino acid ligase  met his | ATP C10H12N5O13P3 + L-Methionine + L-Histidine → ADP C10H12N5O10P2 + H+ + Phosphate + met_L_his_L | cytosol | - | - | -
L amino acid ligase  Met Tyr | ATP C10H12N5O13P3 + L-Methionine + L-Tyrosine → ADP C10H12N5O10P2 + H+ + met_L_tyr_L + Phosphate | cytosol | - | - | -
L amino acid ligase  Ala Met | L-Alanine + ATP C10H12N5O13P3 + L-Methionine → ala_L_met_L + ADP C10H12N5O10P2 + H+ + Phosphate | cytosol | - | - | -
L amino acid ligase  met met | ATP C10H12N5O13P3 + 2 L-Methionine → ADP C10H12N5O10P2 + H+ + met_L_met_L + Phosphate | cytosol | - | - | -
L amino acid ligase  Ser Met | ATP C10H12N5O13P3 + L-Methionine + L-Serine → ADP C10H12N5O10P2 + H+ + ser_L_met_L + Phosphate | cytosol | - | - | -
L amino acid ligase  Thr Met | ATP C10H12N5O13P3 + L-Methionine + L-Threonine → ADP C10H12N5O10P2 + H+ + Phosphate + thr_L_met_L | cytosol | - | - | -
L amino acid ligase  met phe | ATP C10H12N5O13P3 + L-Methionine + L-Phenylalanine → ADP C10H12N5O10P2 + H+ + met_L_phe_L + Phosphate | cytosol | - | - | -
L amino acid ligase  Gly Met | Glycine + ATP C10H12N5O13P3 + L-Methionine → ADP C10H12N5O10P2 + H+ + Phosphate + Gly Met C7H14N2O3S | cytosol | - | - | -
D alanyl aminopeptidase | H2O + D-Alanyl-D-alanine → 2 D-Alanine | extracellular space | 3.4.13.22 | - | -
Gamma glutamyltransferase | H2O + Reduced glutathione → L-Glutamate + Cys Gly C5H10N2O3S | extracellular space | 3.4.19, 3.4.19.13 | - | -
Dihydroxy acid dehydratase  2 3 dihydroxy 3 methylpentanoate | (R)-2,3-Dihydroxy-3-methylpentanoate → H2O + R 2 Oxo 3 methylpentanoate C6H9O3 | cytosol | - | - | -
L amino acid ligase  ser his | ATP C10H12N5O13P3 + L-Histidine + L-Serine → ADP C10H12N5O10P2 + H+ + ser_L_his_L + Phosphate | cytosol | - | - | -
L amino acid ligase  ala his | L-Alanine + ATP C10H12N5O13P3 + L-Histidine → ADP C10H12N5O10P2 + H+ + ala_L_his_L + Phosphate | cytosol | - | - | -
L amino acid ligase  ala trp | L-Alanine + ATP C10H12N5O13P3 + L-Tryptophan → ADP C10H12N5O10P2 + H+ + ala_L_trp_L + Phosphate | cytosol | - | - | -
L amino acid ligase  ser trp | ATP C10H12N5O13P3 + L-Tryptophan + L-Serine → ADP C10H12N5O10P2 + H+ + ser_L_trp_L + Phosphate | cytosol | - | - | -
L amino acid ligase  gly gln | Glycine + ATP C10H12N5O13P3 + L-Glutamine → ADP C10H12N5O10P2 + H+ + Phosphate + Gly Gln C7H13N3O4 | cytosol | - | - | -
L amino acid  Ala Tyr | L-Alanine + ATP C10H12N5O13P3 + L-Tyrosine → ADP C10H12N5O10P2 + H+ + ala_L_tyr_L + Phosphate | cytosol | - | - | -
L amino acid ligase  Ser Tyr | ATP C10H12N5O13P3 + L-Serine + L-Tyrosine → ADP C10H12N5O10P2 + H+ + Phosphate + ser_L_tyr_L | cytosol | - | - | -
L amino acid ligase  ser gln | ATP C10H12N5O13P3 + L-Glutamine + L-Serine → ADP C10H12N5O10P2 + H+ + Phosphate + ser_L_gln_L | cytosol | - | - | -
L amino acid ligase  ala gln | L-Alanine + ATP C10H12N5O13P3 + L-Glutamine → ADP C10H12N5O10P2 + H+ + Phosphate + ala_L_gln_L | cytosol | 6.3.2.28 | - | -
L amino acid ligase  ala asn | L-Asparagine + L-Alanine + ATP C10H12N5O13P3 → ADP C10H12N5O10P2 + H+ + Phosphate + ala_L_asn_L | cytosol | - | - | -
L amino acid ligase  thr gln | ATP C10H12N5O13P3 + L-Glutamine + L-Threonine → ADP C10H12N5O10P2 + H+ + Phosphate + thr_L_gln_L | cytosol | - | - | -
L amino acid ligase  gly phe | Glycine + ATP C10H12N5O13P3 + L-Phenylalanine → ADP C10H12N5O10P2 + H+ + Phosphate + Gly Phe C11H14N2O3 | cytosol | - | - | -
L amino acid ligase  Thr Phe | ATP C10H12N5O13P3 + L-Phenylalanine + L-Threonine → ADP C10H12N5O10P2 + H+ + thr_L_phe_L + Phosphate | cytosol | - | - | -
L amino acid  ser phe | ATP C10H12N5O13P3 + L-Phenylalanine + L-Serine → ADP C10H12N5O10P2 + H+ + ser_L_phe_L + Phosphate | cytosol | - | - | -
L amino acid ligase  Ala phe | L-Alanine + ATP C10H12N5O13P3 + L-Phenylalanine → ADP C10H12N5O10P2 + ala_L_phe_L + H+ + Phosphate | cytosol | - | - | -
L amino acid ligase  gly tyr | Glycine + ATP C10H12N5O13P3 + L-Tyrosine → ADP C10H12N5O10P2 + H+ + Phosphate + Gly Try C11H14N2O4 | cytosol | - | - | -
L amino acid ligase  Thr Thr | ATP C10H12N5O13P3 + 2 L-Threonine → ADP C10H12N5O10P2 + H+ + Phosphate + thr_L_thr_L | cytosol | - | - | -
L amino acid ligase  Ala Val | ATP C10H12N5O13P3 + L-Alanine + L-Valine → ADP C10H12N5O10P2 + ala_L_val_L + H+ + Phosphate | cytosol | - | - | -
L amino acid ligase  Ser Val | ATP C10H12N5O13P3 + L-Valine + L-Serine → ADP C10H12N5O10P2 + H+ + Phosphate + ser_L_val_L | cytosol | - | - | -
L amino acid ligase  Gly Leu | Glycine + ATP C10H12N5O13P3 + L-Leucine → ADP C10H12N5O10P2 + H+ + Phosphate + Gly Leu C8H16N2O3 | cytosol | - | - | -
L amino acid ligase  Ala Leu | L-Alanine + ATP C10H12N5O13P3 + L-Leucine → ADP C10H12N5O10P2 + H+ + Phosphate + ala_L_leu_L | cytosol | - | - | -
L amino acid ligase  ser leu | L-Leucine + ATP C10H12N5O13P3 + L-Serine → ADP C10H12N5O10P2 + H+ + Phosphate + ser_L_leu_L | cytosol | - | - | -
L amino acid ligase  Ala Ile | ATP C10H12N5O13P3 + L-Alanine + L-Isoleucine → ala_L_ile_L + ADP C10H12N5O10P2 + H+ + Phosphate | cytosol | - | - | -
L amino acid ligase  Thr Leu | ATP C10H12N5O13P3 + L-Leucine + L-Threonine → ADP C10H12N5O10P2 + H+ + Phosphate + thr_L_leu_L | cytosol | - | - | -
L amino acid ligase  Ser Ile | ATP C10H12N5O13P3 + L-Isoleucine + L-Serine → ser_L_ile_L + ADP C10H12N5O10P2 + H+ + Phosphate | cytosol | - | - | -
Histidinol phosphate transaminase | L-Glutamate + 3-(Imidazol-4-yl)-2-oxopropyl phosphate ⇌ L-Histidinol phosphate + 2-Oxoglutarate | cytosol | 2.6.1.9 | - | -
L amino acid ligase  thr gly | Glycine + ATP C10H12N5O13P3 + L-Threonine → ADP C10H12N5O10P2 + H+ + Thr Gly C6H12N2O4 + Phosphate | cytosol | - | - | -
L amino acid ligase  L serylglycine | Glycine + ATP C10H12N5O13P3 + L-Serine → ADP C10H12N5O10P2 + H+ + Phosphate + L Serylglycine C5H10N2O4 | cytosol | - | - | -
L amino acid ligase  L alanylglycine | Glycine + ATP C10H12N5O13P3 + L-Alanine → ADP C10H12N5O10P2 + H+ + Phosphate + L alanylglycine C5H10N2O3 | cytosol | - | - | -
L amino acid ligase  L glycine L glycine | 2 Glycine + ATP C10H12N5O13P3 → ADP C10H12N5O10P2 + Glycylglycine C4H8N2O3 + H+ + Phosphate | cytosol | - | - | -
L amino acid ligase  Ser Ser | ATP C10H12N5O13P3 + 2 L-Serine → ADP C10H12N5O10P2 + H+ + Phosphate + ser_L_ser_L | cytosol | - | - | -
L amino acid ligase  Ala Ser | L-Alanine + ATP C10H12N5O13P3 + L-Serine → ADP C10H12N5O10P2 + H+ + Phosphate + ala_L_ser_L | cytosol | - | - | -
L amino acid ligase  Ser Ala | L-Alanine + ATP C10H12N5O13P3 + L-Serine → ADP C10H12N5O10P2 + H+ + Phosphate + ser_L_ala_L | cytosol | - | - | -
L amino acid ligase  Ala Ala | 2 L-Alanine + ATP C10H12N5O13P3 → ADP C10H12N5O10P2 + H+ + Phosphate + Ala Ala C6H12N2O3 | cytosol | - | - | -
L amino acid ligase  Gly Cys | Glycine + ATP C10H12N5O13P3 + L-Cysteine → ADP C10H12N5O10P2 + H+ + Gly Cys C5H10N2O3S + Phosphate | cytosol | - | - | -

Subsystem: Amino acids and related molecules